RNA polymerase - Yersinia enterocolitica WA
KEGG pathway yew03020
Organism: Yersinia enterocolitica WA (Prokaryotes > Bacteria > Enterobacteria > Yersinia)
Derived from the reference map by orthology, which does not show that the pathway is active here.
Class: Genetic Information Processing > Transcription

Genes:
- rpoB (CH47_3191): DNA-directed RNA polymerase, beta subunit [K03043; EC 2.7.7.6]
- rpoC (CH47_3190): DNA-directed RNA polymerase, beta' subunit [K03046; EC 2.7.7.6]
- rpoA (CH47_3834): DNA-directed RNA polymerase, alpha subunit [K03040; EC 2.7.7.6]
- rpoZ (CH47_3462): DNA-directed RNA polymerase, omega subunit [K03060; EC 2.7.7.6]
